One subsystem of output (mishakula-group/BioEMMA_article), a genome-scale metabolic model of an organism or community that the file does not name: 6 reactions and 3 genes.

reaction | equation | compartment | EC | gene rule | PMID
Nicotinate-nucleotide:dimethylbenzimidazole phospho-D-ribosyltransferase | Nicotinate ribonucleotide + Dimethylbenzimidazole ⇌ H+ + Niacin + alpha-Ribazole 5'-phosphate | cytosol | 2.4.2.21 | BJKHBEAE_00003 | -
alpha-ribazole 5-phosphate phosphatase | H2O + alpha-Ribazole 5'-phosphate → Phosphate + alpha-Ribazole | cytosol | 3.1.3.73 | BJKHBEAE_03141 | -
Adenosylcobalamin 5'-phosphate synthase | alpha-Ribazole + Adenosylcobinamide-GDP ⇌ H+ + GMP + Calomide | cytosol | 2.7.8.26 | BJKHBEAE_00002 | -
Nicotinate-nucleotide 5-hydroxybenzimidazole phosphoribosyltransferase | Nicotinate ribonucleotide + 5-hydroxybenzimidazole → H+ + Niacin + N1-(5-Phospho-alpha-D-ribosyl)-5-hydroxybenzimidazole | cytosol | 2.4.2.21 | BJKHBEAE_00003 | -
adenosylcobinamide-GDP ribazoletransferase | Adenosylcobinamide-GDP + N1-(5-Phospho-alpha-D-ribosyl)-5-hydroxybenzimidazole → H+ + GMP + Coalpha-[alpha-(5-hydroxybenzimidazolyl)]-Cobeta-adenosylcobamide 5'-phosphate | cytosol | 2.7.8.26 | BJKHBEAE_00002 | -
adenosylcobalamin/?-ribazole phosphatase | H2O + Coalpha-[alpha-(5-hydroxybenzimidazolyl)]-Cobeta-adenosylcobamide 5'-phosphate → Phosphate + Coalpha-[alpha-(5-hydroxybenzimidazolyl)]-Cobeta-adenosylcobamide | cytosol | 3.1.3.73 | BJKHBEAE_03141 | -

Genes: BJKHBEAE_00003, BJKHBEAE_03141, BJKHBEAE_00002

Subsystem: benzimidazolyl adenosylcobamide biosynthesis from adenosylcobinamide-GDP